Glycine, serine and threonine metabolism in Helicobacter pylori HUP-B14
Subsystem of 1163743.3 (emmamglass/PATHGENN), a genome-scale metabolic model of Helicobacter pylori HUP-B14. It holds 17 reactions and 17 genes.
The model file names no subsystems; reactions are grouped by the subsystem or pathway that their identifiers have in BiGG, VMH, KEGG or MetaCyc, so a group may be only a fragment of its pathway.
Identifiers like hcn:HPB14_00470 are KEGG genes, often of other species, which seem to stand in for this genome's matching genes.

- Glycerate + NAD <-> Hydroxypyruvate + NADH + H+ in the cytosol. D-Glycerate Dehydrogenase (EC 1.1.1.26, 1.1.1.29, 1.1.1.81), encoded by hcn:HPB14_00470.
- Glyoxalate + L-Serine <-> Glycine + Hydroxypyruvate in the cytosol. Serine--Glyoxylate Aminotransferase (EC 2.6.1.45), encoded by psyc:DABAL43B_1131.
- L-Serine + Tetrahydrofolate <-> H2O + Glycine + 5-10-Methylenetetrahydrofolate in the cytosol. 5,10-Methylenetetrahydrofolate:glycine hydroxymethyltransferase (EC 2.1.2.1), encoded by hcn:HPB14_00885.
- L-Glutamate + Glyoxalate <-> 2-Oxoglutarate + Glycine in the cytosol. Glycine Transaminase (EC 2.6.1.4, 2.6.1.44), encoded by psyc:DABAL43B_1131.
- Pyruvate + L-Serine <-> L-Alanine + Hydroxypyruvate in the cytosol. Serine--Pyruvate Aminotransferase (EC 2.6.1.51), encoded by psyc:DABAL43B_1131.
- phosphoserine + H2O -> Phosphate + L-Serine in the cytosol. L-O-Phosphoserine phosphohydrolase (EC 3.1.3.3), encoded by hcn:HPB14_03410.
- L-Serine + CDP-diacylglycerol <-> ps_BS + CMP + H+ in the cytosol. Cdp-Diacylglycerol:L-Serine 3-Phosphatidyltransferase (EC 2.7.8.8), encoded by hcn:HPB14_01830.
- L-Serine + Indoleglycerol phosphate <-> H2O + L-Tryptophan + Glyceraldehyde3-phosphate in the cytosol. Tryptophan Synthase (EC 4.2.1.20), encoded by hcn:HPB14_06155 or hcn:HPB14_06160.
- L-Serine -> NH3 + Pyruvate in the cytosol. L-Serine Ammonia-Lyase (EC 4.2.1.13, 4.3.1.17, 4.3.1.19), encoded by hcn:HPB14_00630.
- ATP + L-Aspartate <-> 4-Phospho-L-aspartate + ADP in the cytosol. Aspartate Kinase (EC 2.7.2.4), encoded by hcn:HPB14_05830.
- NADPH + H+ + 4-Phospho-L-aspartate <-> L-Aspartate4-semialdehyde + NADP + Phosphate in the cytosol. Aspartate-Semialdehyde Dehydrogenase (EC 1.2.1.11), encoded by kci:CKCE_0405 or hcn:HPB14_05630.
- NAD + L-Homoserine <-> NADH + H+ + L-Aspartate4-semialdehyde in the cytosol. Homoserine Dehydrogenase (EC 1.1.1.3), encoded by hcn:HPB14_02550.
- NADP + L-Homoserine <-> NADPH + H+ + L-Aspartate4-semialdehyde in the cytosol. Homoserine Dehydrogenase (EC 1.1.1.3), encoded by hcn:HPB14_02550.
- L-Homoserine + ATP -> O-Phospho-L-homoserine + ADP + H+ in the cytosol. ATP:L-homoserine O-phosphotransferase (EC 2.7.1.39), encoded by hcn:HPB14_01935.
- H2O + O-Phospho-L-homoserine -> L-Threonine + Phosphate in the cytosol. O-Phospho-L-homoserine phospho-lyase (adding water) (EC 4.2.3.1, 4.2.99.2), encoded by hcn:HPB14_00480.
- Creatine + H2O -> Urea + Sarcosine in the cytosol. Creatine amidinohydrolase (EC 3.5.3.3), encoded by djj:COP05_06865 or mamo:A6B35_32655.
- NAD + 3-Phosphoglycerate <-> 3-Phosphonooxypyruvate + NADH + H+ in the cytosol. Phosphoglycerate Dehydrogenase (EC 1.1.1.95), encoded by hcn:HPB14_04920.